One subsystem of KBase model GCF_000789395.1, a genome-scale metabolic model of Clostridium baratii str. Sullivan: 4 reactions and 4 genes.
The model file names no subsystems; reactions are grouped by the subsystem or pathway that their identifiers have in BiGG, VMH, KEGG or MetaCyc, so a group may be only a fragment of its pathway.

- ATP + Glycerol <-> ADP + H+ + Glycerol-3-phosphate in the cytosol. ATP:glycerol 3-phosphotransferase (EC 2.7.1.30), encoded by U729_RS02855. KEGG R00847.
- NAD + Glycerol <-> NADH + H+ + D-Glyceraldehyde in the cytosol. Glycerol:NAD+ oxidoreductase (EC 1.1.1.-, 1.1.1.1, 1.1.1.21), encoded by U729_RS00790. KEGG R01036.
- H2O + NAD + D-Glyceraldehyde -> NADH + 2 H+ + Glycerate in the cytosol. D-Glyceraldehyde:NAD+ oxidoreductase (EC 1.2.1.3), encoded by U729_RS07140. KEGG R01752.
- NAD + 1,3-Propanediol <-> NADH + H+ + 3-Hydroxypropanal in the cytosol. propane-1,3-diol:NAD+ 1-oxidoreductase (EC 1.1.1.202), encoded by U729_RS00430. KEGG R03119.

Subsystem: Glycerolipid metabolism